One subsystem of ModelSeed_model_Methylomonas_koyamae (xinlia/BuildGEM), a genome-scale metabolic model of Methylomonas koyamae: 5 reactions and 8 genes.
The model file names no subsystems; reactions are grouped by the subsystem or pathway that their identifiers have in BiGG, VMH, KEGG or MetaCyc, so a group may be only a fragment of its pathway.

reaction | equation | compartment | EC | gene rule | PMID
D-Fructose-1,6-bisphosphate 1-phosphohydrolase | H2O + D-fructose-1,6-bisphosphate => Phosphate + D-fructose-6-phosphate | cytosol | 3.1.3.11 | MKFW12EY_RS11220 | -
D-fructose-1,6-bisphosphate D-glyceraldehyde-3-phosphate-lyase (glycerone-phosphate-forming) | D-fructose-1,6-bisphosphate <=> Glycerone-phosphate + Glyceraldehyde3-phosphate | cytosol | 4.1.2.13 | MKFW12EY_RS02495 and MKFW12EY_RS17870 | -
5,10-Methylenetetrahydromethanopterin:coenzyme-F420 oxidoreductase | H+ + Coenzyme F420 + 5,10-Methylenetetrahydromethanopterin <=> Reduced coenzyme F420 + 5,10-Methenyltetrahydromethanopterin | cytosol | 1.5.98.1, 1.12.98.2, 1.5.99.9 | MKFW12EY_RS05315 and MKFW12EY_RS05320 and MKFW12EY_RS13065 | -
5,10-Methenyltetrahydromethanopterin 10-hydrolase (decyclizing) | H2O + 5,10-Methenyltetrahydromethanopterin <=> H+ + 5-Formyl-H4MPT | cytosol | 3.5.4.27 | MKFW12EY_RS13370 | -
Formylmethanofuran:5,6,7,8-tetrahydromethanopterin 5-formyltransferase | Methanofuran + 5-Formyl-H4MPT => H+ + Formylmethanofuran + H4MPT | cytosol | 2.3.1.101 | MKFW12EY_RS03275 | -

Genes: MKFW12EY_RS11220, MKFW12EY_RS02495, MKFW12EY_RS17870, MKFW12EY_RS03275, MKFW12EY_RS05315, MKFW12EY_RS05320, MKFW12EY_RS13065, MKFW12EY_RS13370

Subsystem: Methane metabolism